Microbial metabolism in diverse environments - Oecophyllibacter saccharovorans
KEGG pathway neh01120
Organism: Oecophyllibacter saccharovorans (Prokaryotes > Bacteria > Alphaproteobacteria > Oecophyllibacter)
Derived from the reference map by orthology, which does not show that the pathway is active here.
Only part of this genome's gene assignments is listed here.
Class: Pathway map

Pentose phosphate pathway (Pentose phosphate cycle) (module M00004, complete in this genome):
1) beta-D-Glucose 6-phosphate <=> D-Glucono-1,5-lactone 6-phosphate. beta-D-Glucose 6-phosphate + NADP+ <=> D-Glucono-1,5-lactone 6-phosphate + NADPH + H+ (R02736, EC 1.1.1.363, 1.1.1.49). Catalysed by glucose-6-phosphate 1-dehydrogenase: zwf (E3E11_00925). Alternatively: beta-D-Glucose 6-phosphate + NAD+ <=> D-Glucono-1,5-lactone 6-phosphate + NADH + H+ (R10907, EC 1.1.1.363). Catalysed by glucose-6-phosphate 1-dehydrogenase: zwf.
2) D-Glucono-1,5-lactone 6-phosphate <=> 6-Phospho-D-gluconate. D-Glucono-1,5-lactone 6-phosphate + H2O <=> 6-Phospho-D-gluconate (R02035, EC 3.1.1.31). Catalysed by 6-phosphogluconolactonase: pgl (E3E11_06440); 6-phosphogluconolactonase: E3E11_00565.
3) 6-Phospho-D-gluconate <=> D-Ribulose 5-phosphate. 6-Phospho-D-gluconate + NADP+ <=> D-Ribulose 5-phosphate + CO2 + NADPH + H+ (R01528, EC 1.1.1.44). Catalysed by 6-phosphogluconate dehydrogenase: gnd (E3E11_06430). Alternatively: 6-Phospho-D-gluconate + NAD+ <=> D-Ribulose 5-phosphate + CO2 + NADH + H+ (R10221, EC 1.1.1.343). Catalysed by 6-phosphogluconate dehydrogenase: gnd.
4) D-Ribulose 5-phosphate <=> D-Xylulose 5-phosphate (R01529, EC 5.1.3.1). Catalysed by ribulose-phosphate 3-epimerase: rpe (E3E11_04535).
5) From the product of step 3: D-Ribulose 5-phosphate <=> D-Ribose 5-phosphate. D-Ribose 5-phosphate <=> D-Ribulose 5-phosphate (R01056, EC 5.3.1.6). Catalysed by ribose 5-phosphate isomerase A: rpiA (E3E11_06445).
6) D-Ribose 5-phosphate + D-Xylulose 5-phosphate <=> Sedoheptulose 7-phosphate + D-Glyceraldehyde 3-phosphate. Sedoheptulose 7-phosphate + D-Glyceraldehyde 3-phosphate <=> D-Ribose 5-phosphate + D-Xylulose 5-phosphate (R01641, EC 2.2.1.1). Catalysed by transketolase: tkt (E3E11_06415).
7) Sedoheptulose 7-phosphate + D-Glyceraldehyde 3-phosphate <=> D-Erythrose 4-phosphate + D-Fructose 6-phosphate (R08575, EC 2.2.1.2). Catalysed by transaldolase / glucose-6-phosphate isomerase: E3E11_06420.
8) D-Erythrose 4-phosphate + D-Xylulose 5-phosphate <=> D-Fructose 6-phosphate + D-Glyceraldehyde 3-phosphate. D-Fructose 6-phosphate + D-Glyceraldehyde 3-phosphate <=> D-Erythrose 4-phosphate + D-Xylulose 5-phosphate (R01067, EC 2.2.1.1). Catalysed by transketolase: tkt.
9) D-Fructose 6-phosphate <=> alpha-D-Glucose 6-phosphate. alpha-D-Glucose 6-phosphate <=> D-Fructose 6-phosphate (R13199, EC 5.3.1.9). Catalysed by glucose-6-phosphate isomerase: E3E11_06425; transaldolase / glucose-6-phosphate isomerase: E3E11_06420.
10) alpha-D-Glucose 6-phosphate <=> beta-D-Glucose 6-phosphate (R02739, EC 5.3.1.9). Catalysed by glucose-6-phosphate isomerase: E3E11_06425; transaldolase / glucose-6-phosphate isomerase: E3E11_06420.

Entner-Doudoroff pathway, glucose-6P => glyceraldehyde-3P + pyruvate (module M00008, complete in this genome):
1) beta-D-Glucose 6-phosphate <=> D-Glucono-1,5-lactone 6-phosphate. Reaction R02736 (zwf), as in step 1 of module M00004.
2) D-Glucono-1,5-lactone 6-phosphate <=> 6-Phospho-D-gluconate. Reaction R02035 (pgl, E3E11_00565), as in step 2 of module M00004.
3) 6-Phospho-D-gluconate <=> 2-Dehydro-3-deoxy-6-phospho-D-gluconate. 6-Phospho-D-gluconate <=> 2-Dehydro-3-deoxy-6-phospho-D-gluconate + H2O (R02036, EC 4.2.1.12). Catalysed by phosphogluconate dehydratase: E3E11_02010.
4) 2-Dehydro-3-deoxy-6-phospho-D-gluconate <=> D-Glyceraldehyde 3-phosphate + Pyruvate (R05605, EC 4.1.2.14). Catalysed by 2-dehydro-3-deoxyphosphogluconate aldolase / (4S)-4-hydroxy-2-oxoglutarate aldolase: eda (E3E11_02005).

Reductive pentose phosphate cycle (Calvin cycle) (module M00165, partly present):
1) CO2 + D-Ribulose 1,5-bisphosphate <=> 3-Phospho-D-glycerate. Reaction R00024.
2) 3-Phospho-D-glycerate <=> 3-Phospho-D-glyceroyl phosphate. ATP + 3-Phospho-D-glycerate <=> ADP + 3-Phospho-D-glyceroyl phosphate (R01512, EC 2.7.2.3). Catalysed by phosphoglycerate kinase: E3E11_05715.
3) 3-Phospho-D-glyceroyl phosphate <=> D-Glyceraldehyde 3-phosphate. D-Glyceraldehyde 3-phosphate + Orthophosphate + NAD+ <=> 3-Phospho-D-glyceroyl phosphate + NADH + H+ (R01061, EC 1.2.1.12). Catalysed by glyceraldehyde 3-phosphate dehydrogenase (phosphorylating): gap (E3E11_05710).
4) D-Glyceraldehyde 3-phosphate <=> Glycerone phosphate (R01015, EC 5.3.1.1). Catalysed by triosephosphate isomerase (TIM): tpiA (E3E11_07865).
5) D-Glyceraldehyde 3-phosphate + Glycerone phosphate <=> D-Fructose 1,6-bisphosphate. D-Fructose 1,6-bisphosphate <=> Glycerone phosphate + D-Glyceraldehyde 3-phosphate (R01068, EC 4.1.2.13). Catalysed by fructose-bisphosphate aldolase, class II: fbaA (E3E11_04865).
6) D-Fructose 1,6-bisphosphate <=> D-Fructose 6-phosphate. D-Fructose 1,6-bisphosphate + H2O <=> D-Fructose 6-phosphate + Orthophosphate (R00762, EC 3.1.3.11). Catalysed by fructose-1,6-bisphosphatase II / sedoheptulose-1,7-bisphosphatase: glpX (E3E11_03130).
7) D-Fructose 6-phosphate + D-Glyceraldehyde 3-phosphate <=> D-Erythrose 4-phosphate + D-Xylulose 5-phosphate. Reaction R01067 (tkt), as in step 8 of module M00004.
8) D-Erythrose 4-phosphate + Glycerone phosphate <=> Sedoheptulose 1,7-bisphosphate. Sedoheptulose 1,7-bisphosphate <=> Glycerone phosphate + D-Erythrose 4-phosphate (R01829, EC 4.1.2.13). Catalysed by fructose-bisphosphate aldolase, class II: fbaA.
9) From the product of step 7: D-Erythrose 4-phosphate + D-Fructose 6-phosphate <=> Sedoheptulose 7-phosphate + D-Glyceraldehyde 3-phosphate. Reaction R08575 (E3E11_06420), as in step 7 of module M00004.
10) From the product of step 8: Sedoheptulose 1,7-bisphosphate <=> Sedoheptulose 7-phosphate. Sedoheptulose 1,7-bisphosphate + H2O <=> Sedoheptulose 7-phosphate + Orthophosphate (R01845, EC 3.1.3.11, 3.1.3.37). Catalysed by fructose-1,6-bisphosphatase II / sedoheptulose-1,7-bisphosphatase: glpX.
11) Sedoheptulose 7-phosphate + D-Glyceraldehyde 3-phosphate <=> D-Ribose 5-phosphate + D-Xylulose 5-phosphate. Reaction R01641 (tkt), as in step 6 of module M00004.
12) D-Ribose 5-phosphate <=> D-Ribulose 5-phosphate. Reaction R01056 (rpiA), as in step 5 of module M00004.
13) From the product of step 11: D-Xylulose 5-phosphate <=> D-Ribulose 5-phosphate. Reaction R01529 (rpe), as in step 4 of module M00004.
14) D-Ribulose 5-phosphate <=> D-Ribulose 1,5-bisphosphate. Reaction R01523.

Further reactions:
Acetyl-CoA <=> Malonyl-CoA. ATP + Acetyl-CoA + HCO3- <=> ADP + Orthophosphate + Malonyl-CoA (R00742, EC 6.4.1.2). Catalysed by acetyl-CoA carboxylase, biotin carboxylase subunit: accC (E3E11_05875); acetyl-CoA carboxylase carboxyl transferase subunit alpha: E3E11_07050; acetyl-CoA carboxylase carboxyl transferase subunit beta: E3E11_02710.
Fumarate <=> (S)-Malate. (S)-Malate <=> Fumarate + H2O (R01082, EC 4.2.1.2). Catalysed by fumarate hydratase, class II: E3E11_06055.
Phosphoenolpyruvate <=> Oxaloacetate. Orthophosphate + Oxaloacetate <=> H2O + Phosphoenolpyruvate + CO2 (R00345, EC 4.1.1.31). Catalysed by phosphoenolpyruvate carboxylase: E3E11_00765.
5-Oxopentanoate <=> Glutarate. 5-Oxopentanoate + NAD+ + H2O <=> Glutarate + NADH + H+ (R02401, EC 1.2.1.20). Catalysed by succinate-semialdehyde dehydrogenase / glutarate-semialdehyde dehydrogenase: E3E11_03500.
Glycine <=> L-Serine. 5,10-Methylenetetrahydrofolate + Glycine + H2O <=> Tetrahydrofolate + L-Serine (R00945, EC 2.1.2.1). Catalysed by glycine hydroxymethyltransferase: E3E11_08010.
2-Phospho-D-glycerate <=> Phosphoenolpyruvate. 2-Phospho-D-glycerate <=> Phosphoenolpyruvate + H2O (R00658, EC 4.2.1.11). Catalysed by enolase 1/2/3: E3E11_07840.
Acetate <=> Acetyl-CoA. ATP + Acetate + CoA <=> AMP + Diphosphate + Acetyl-CoA (R00235, EC 6.2.1.1). Catalysed by acetyl-CoA synthetase: acs (E3E11_02475).
10-Formyltetrahydrofolate <=> 5,10-Methenyltetrahydrofolate. 5,10-Methenyltetrahydrofolate + H2O <=> 10-Formyltetrahydrofolate + H+ (R01655, EC 3.5.4.9). Catalysed by methylenetetrahydrofolate dehydrogenase (NADP+) / methenyltetrahydrofolate cyclohydrolase: folD (E3E11_02260).
5,10-Methenyltetrahydrofolate <=> 5,10-Methylenetetrahydrofolate. 5,10-Methylenetetrahydrofolate + NADP+ <=> 5,10-Methenyltetrahydrofolate + NADPH (R01220, EC 1.5.1.5). Catalysed by methylenetetrahydrofolate dehydrogenase (NADP+) / methenyltetrahydrofolate cyclohydrolase: folD.
L-Aspartate <=> 4-Phospho-L-aspartate. ATP + L-Aspartate <=> ADP + 4-Phospho-L-aspartate (R00480, EC 2.7.2.4). Catalysed by aspartate kinase: E3E11_00555.
4-Phospho-L-aspartate <=> L-Aspartate 4-semialdehyde. L-Aspartate 4-semialdehyde + Orthophosphate + NADP+ <=> 4-Phospho-L-aspartate + NADPH + H+ (R02291, EC 1.2.1.11). Catalysed by aspartate-semialdehyde dehydrogenase: E3E11_02645.
Pyruvate <=> Phosphoenolpyruvate. ATP + Pyruvate <=> ADP + Phosphoenolpyruvate (R00200, EC 2.7.1.40). Catalysed by pyruvate kinase: pyk (E3E11_07625).
Pyruvate <=> Acetyl-CoA. Pyruvate + CoA + NAD+ <=> Acetyl-CoA + CO2 + NADH + H+ (R00209, EC 1.2.1.104). Catalysed by pyruvate dehydrogenase E1 component subunit alpha: pdhA (E3E11_07895); pyruvate dehydrogenase E1 component subunit beta: E3E11_07900; dihydrolipoyl dehydrogenase: lpdA (E3E11_07910); pyruvate dehydrogenase E2 component (dihydrolipoyllysine-residue acetyltransferase): E3E11_07905.
Succinate semialdehyde <=> Succinate. Succinate semialdehyde + NAD+ + H2O <=> Succinate + NADH + H+ (R00713, EC 1.2.1.16). Catalysed by succinate-semialdehyde dehydrogenase / glutarate-semialdehyde dehydrogenase: E3E11_03500.
Succinate semialdehyde <=> Succinate. Succinate semialdehyde + NADP+ + H2O <=> Succinate + NADPH + H+ (R00714, EC 1.2.1.16, 1.2.1.79). Catalysed by succinate-semialdehyde dehydrogenase / glutarate-semialdehyde dehydrogenase: E3E11_03500.
2-Oxoglutarate <=> Succinyl-CoA. 2-Oxoglutarate + CoA + NAD+ <=> Succinyl-CoA + CO2 + NADH + H+ (R08549, EC 1.2.1.105). Catalysed by 2-oxoglutarate dehydrogenase E1 component: E3E11_02660; dihydrolipoyl dehydrogenase: lpdA; 2-oxoglutarate dehydrogenase E2 component (dihydrolipoamide succinyltransferase): sucB (E3E11_04050).
L-Glutamate <=> L-Glutamyl-tRNA(Glu). tRNA(Glu) + L-Glutamate + ATP <=> L-Glutamyl-tRNA(Glu) + Diphosphate + AMP (R05578, EC 6.1.1.17). Catalysed by glutamyl-tRNA synthetase: E3E11_05835, E3E11_06970.
5-Aminolevulinate <=> Porphobilinogen. 2 5-Aminolevulinate <=> Porphobilinogen + 2 H2O (R00036, EC 4.2.1.24). Catalysed by porphobilinogen synthase: hemB (E3E11_07990).
Porphobilinogen <=> Hydroxymethylbilane. 4 Porphobilinogen + H2O <=> Hydroxymethylbilane + 4 Ammonia (R00084, EC 2.5.1.61). Catalysed by hydroxymethylbilane synthase: hemC (E3E11_07405).
Hydroxymethylbilane <=> Uroporphyrinogen III. Hydroxymethylbilane <=> Uroporphyrinogen III + H2O (R03165, EC 4.2.1.75). Catalysed by uroporphyrinogen-III synthase: E3E11_07410.
3-Phospho-D-glycerate <=> 3-Phosphonooxypyruvate. 3-Phospho-D-glycerate + NAD+ <=> 3-Phosphonooxypyruvate + NADH + H+ (R01513, EC 1.1.1.95). Catalysed by D-3-phosphoglycerate dehydrogenase / 2-oxoglutarate reductase: serA (E3E11_07710).
D-Ribose 5-phosphate <=> 5-Phospho-alpha-D-ribose 1-diphosphate. ATP + D-Ribose 5-phosphate <=> AMP + 5-Phospho-alpha-D-ribose 1-diphosphate (R01049, EC 2.7.6.1). Catalysed by ribose-phosphate pyrophosphokinase: E3E11_03720.
L-Serine <=> O-Acetyl-L-serine. L-Serine + Acetyl-CoA <=> O-Acetyl-L-serine + CoA (R00586, EC 2.3.1.30). Catalysed by serine O-acetyltransferase: cysE (E3E11_02055).
Hydrogen sulfide + O-Acetyl-L-serine <=> Acetate + L-Cysteine. O-Acetyl-L-serine + Hydrogen sulfide <=> L-Cysteine + Acetate (R00897, EC 2.5.1.47). Catalysed by cysteine synthase: cysK (E3E11_04690).
L-Serine <=> 5,10-Methylenetetrahydromethanopterin. L-Serine + 5,6,7,8-Tetrahydromethanopterin <=> 5,10-Methylenetetrahydromethanopterin + Glycine + H2O (R09099, EC 2.1.2.1). Catalysed by glycine hydroxymethyltransferase: E3E11_08010.
2-Phospho-D-glycerate <=> 3-Phospho-D-glycerate (R01518, EC 5.4.2.12). Catalysed by 2,3-bisphosphoglycerate-independent phosphoglycerate mutase: E3E11_01600.
alpha-D-Glucose 6-phosphate <=> beta-D-Fructose 6-phosphate (R02740, EC 5.3.1.9). Catalysed by glucose-6-phosphate isomerase: E3E11_06425; transaldolase / glucose-6-phosphate isomerase: E3E11_06420.
Formate <=> CO2. Formate + NAD+ <=> H+ + CO2 + NADH (R00519, EC 1.17.1.9). Catalysed by formate dehydrogenase: E3E11_05005.
Formaldehyde <=> Formate. Formaldehyde + NAD+ + H2O <=> Formate + NADH + H+ (R00604, EC 1.2.1.46). Catalysed by glutathione-independent formaldehyde dehydrogenase: E3E11_05055.
S-(Hydroxymethyl)glutathione <=> S-Formylglutathione. S-(Hydroxymethyl)glutathione + NAD+ <=> S-Formylglutathione + NADH + H+ (R06983, EC 1.1.1.284). Catalysed by S-(hydroxymethyl)glutathione dehydrogenase / alcohol dehydrogenase: E3E11_00200.
S-Formylglutathione <=> Formate. S-Formylglutathione + H2O <=> Formate + Glutathione (R00527, EC 3.1.2.12). Catalysed by S-formylglutathione hydrolase: fghA (E3E11_00195).
D-Gluconic acid <=> 6-Phospho-D-gluconate. ATP + D-Gluconic acid <=> ADP + 6-Phospho-D-gluconate (R01737, EC 2.7.1.12). Catalysed by gluconokinase: E3E11_06450.
D-Gluconic acid <=> 2-Keto-D-gluconic acid. D-Gluconic acid + FAD <=> 2-Keto-D-gluconic acid + FADH2 (R01741, EC 1.1.99.3). Catalysed by gluconate 2-dehydrogenase alpha chain: E3E11_04720; gluconate 2-dehydrogenase gamma chain: E3E11_04725; gluconate 2-dehydrogenase (acceptor) , cytochrome c subunit: E3E11_04715.
L-Aspartate 4-semialdehyde <=> (2S,4S)-4-Hydroxy-2,3,4,5-tetrahydrodipicolinate. L-Aspartate 4-semialdehyde + Pyruvate <=> (2S,4S)-4-Hydroxy-2,3,4,5-tetrahydrodipicolinate + H2O (R10147, EC 4.3.3.7). Catalysed by 4-hydroxy-tetrahydrodipicolinate synthase: E3E11_07730.
Ammonia <=> L-Glutamine. ATP + L-Glutamate + Ammonia <=> ADP + Orthophosphate + L-Glutamine (R00253, EC 6.3.1.2). Catalysed by glutamine synthetase: glnA (E3E11_04145).
3'-Phosphoadenylyl sulfate <=> Adenylyl sulfate. 3'-Phosphoadenylyl sulfate + H2O <=> Adenylyl sulfate + Orthophosphate (R00508, EC 3.1.3.7). Catalysed by 3'(2'), 5'-bisphosphate nucleotidase: E3E11_01500.
D-Glucose 1-phosphate <=> UDP-glucose. UTP + D-Glucose 1-phosphate <=> Diphosphate + UDP-glucose (R00289, EC 2.7.7.9). Catalysed by UTP--glucose-1-phosphate uridylyltransferase: galU (E3E11_00590).
UDP-glucose <=> UDP-glucuronate. UDP-glucose + H2O + 2 NAD+ <=> UDP-glucuronate + 2 NADH + 2 H+ (R00286, EC 1.1.1.22). Catalysed by UDPglucose 6-dehydrogenase: E3E11_03510.
O-Phospho-L-serine <=> L-Serine. O-Phospho-L-serine + H2O <=> L-Serine + Orthophosphate (R00582, EC 3.1.3.3). Catalysed by phosphoserine phosphatase: serB (E3E11_04095).
(R)-Lactate <=> Pyruvate. (R)-Lactate + NAD+ <=> Pyruvate + NADH + H+ (R00704, EC 1.1.1.28). Catalysed by D-lactate dehydrogenase (quinone): E3E11_04805.
Ethanol <=> Acetaldehyde. Ethanol + NADP+ <=> Acetaldehyde + NADPH + H+ (R00746, EC 1.1.1.2). Catalysed by alcohol dehydrogenase (NADP+): E3E11_08155.
Ethanol <=> Acetaldehyde. Ethanol + NAD+ <=> Acetaldehyde + NADH + H+ (R00754, EC 1.1.1.1). Catalysed by S-(hydroxymethyl)glutathione dehydrogenase / alcohol dehydrogenase: E3E11_00200; alcohol dehydrogenase, propanol-preferring: adhP (E3E11_05760).
D-Fructose 1-phosphate <=> Glycerone phosphate. D-Fructose 1-phosphate <=> Glycerone phosphate + D-Glyceraldehyde (R02568, EC 4.1.2.13). Catalysed by fructose-bisphosphate aldolase, class II: fbaA.
alpha-D-Glucose <=> beta-D-Glucose (R01602, EC 5.1.3.3). Catalysed by aldose 1-epimerase: E3E11_02060, E3E11_07305.
beta-D-Glucose <=> D-Glucono-1,5-lactone. beta-D-Glucose + NAD+ <=> D-Glucono-1,5-lactone + NADH + H+ (R01520, EC 1.1.1.47). Catalysed by glucose 1-dehydrogenase: E3E11_00215.
beta-D-Glucose <=> D-Glucono-1,5-lactone. beta-D-Glucose + NADP+ <=> D-Glucono-1,5-lactone + NADPH + H+ (R01521, EC 1.1.1.47). Catalysed by glucose 1-dehydrogenase: E3E11_00215.
beta-D-Glucose <=> beta-D-Glucose 6-phosphate. ATP + beta-D-Glucose <=> ADP + beta-D-Glucose 6-phosphate (R01600, EC 2.7.1.2). Catalysed by glucokinase: glk (E3E11_08360).
alpha-D-Glucose <=> alpha-D-Glucose 6-phosphate. ATP + alpha-D-Glucose <=> ADP + alpha-D-Glucose 6-phosphate (R01786, EC 2.7.1.2). Catalysed by glucokinase: glk.
Pyridoxamine <=> Pyridoxal. Pyridoxamine + H2O + Oxygen <=> Pyridoxal + Ammonia + Hydrogen peroxide (R01710, EC 1.4.3.5). Catalysed by pyridoxamine 5'-phosphate oxidase: pdxH (E3E11_00320).
Pyridoxine <=> Pyridoxal. Pyridoxine + Oxygen <=> Pyridoxal + Hydrogen peroxide (R01711, EC 1.4.3.5). Catalysed by pyridoxamine 5'-phosphate oxidase: pdxH.
L-Homoserine <=> O-Phospho-L-homoserine. ATP + L-Homoserine <=> ADP + O-Phospho-L-homoserine (R01771, EC 2.7.1.39). Catalysed by homoserine kinase type II: E3E11_01115.
O-Phospho-L-homoserine <=> L-Threonine. O-Phospho-L-homoserine + H2O <=> L-Threonine + Orthophosphate (R01466, EC 4.2.3.1). Catalysed by threonine synthase: E3E11_07345.
L-Threonine <=> Glycine. L-Threonine <=> Glycine + Acetaldehyde (R00751, EC 4.1.2.48). Catalysed by threonine aldolase: E3E11_02265.
L-Homoserine <=> L-Aspartate 4-semialdehyde. L-Homoserine + NAD+ <=> L-Aspartate 4-semialdehyde + NADH + H+ (R01773, EC 1.1.1.3). Catalysed by homoserine dehydrogenase: E3E11_03125.
L-Homoserine <=> L-Aspartate 4-semialdehyde. L-Homoserine + NADP+ <=> L-Aspartate 4-semialdehyde + NADPH + H+ (R01775, EC 1.1.1.3). Catalysed by homoserine dehydrogenase: E3E11_03125.
N-Succinyl-LL-2,6-diaminoheptanedioate <=> LL-2,6-Diaminoheptanedioate. N-Succinyl-LL-2,6-diaminoheptanedioate + H2O <=> Succinate + LL-2,6-Diaminoheptanedioate (R02734, EC 3.5.1.18). Catalysed by succinyl-diaminopimelate desuccinylase: dapE (E3E11_07230).
LL-2,6-Diaminoheptanedioate <=> meso-2,6-Diaminoheptanedioate (R02735, EC 5.1.1.7). Catalysed by diaminopimelate epimerase: dapF (E3E11_05090).
meso-2,6-Diaminoheptanedioate <=> L-Lysine. meso-2,6-Diaminoheptanedioate <=> L-Lysine + CO2 (R00451, EC 4.1.1.20). Catalysed by diaminopimelate decarboxylase: lysA (E3E11_07585).
O-Phospho-L-serine <=> 3-Phosphonooxypyruvate. O-Phospho-L-serine + 2-Oxoglutarate <=> 3-Phosphonooxypyruvate + L-Glutamate (R04173, EC 2.6.1.52). Catalysed by phosphoserine aminotransferase: E3E11_05065.
2,3,4,5-Tetrahydrodipicolinate <=> (2S,4S)-4-Hydroxy-2,3,4,5-tetrahydrodipicolinate. 2,3,4,5-Tetrahydrodipicolinate + NAD+ + H2O <=> (2S,4S)-4-Hydroxy-2,3,4,5-tetrahydrodipicolinate + NADH + H+ (R04198, EC 1.17.1.8). Catalysed by 4-hydroxy-tetrahydrodipicolinate reductase: E3E11_02595.
2,3,4,5-Tetrahydrodipicolinate <=> (2S,4S)-4-Hydroxy-2,3,4,5-tetrahydrodipicolinate. 2,3,4,5-Tetrahydrodipicolinate + NADP+ + H2O <=> (2S,4S)-4-Hydroxy-2,3,4,5-tetrahydrodipicolinate + NADPH + H+ (R04199, EC 1.17.1.8). Catalysed by 4-hydroxy-tetrahydrodipicolinate reductase: E3E11_02595.
2,3,4,5-Tetrahydrodipicolinate <=> N-Succinyl-2-L-amino-6-oxoheptanedioate. Succinyl-CoA + 2,3,4,5-Tetrahydrodipicolinate + H2O <=> CoA + N-Succinyl-2-L-amino-6-oxoheptanedioate (R04365, EC 2.3.1.117). Catalysed by 2,3,4,5-tetrahydropyridine-2,6-dicarboxylate N-succinyltransferase: dapD (E3E11_07225).
N-Succinyl-LL-2,6-diaminoheptanedioate <=> N-Succinyl-2-L-amino-6-oxoheptanedioate. N-Succinyl-LL-2,6-diaminoheptanedioate + 2-Oxoglutarate <=> N-Succinyl-2-L-amino-6-oxoheptanedioate + L-Glutamate (R04475, EC 2.6.1.17). Catalysed by acetylornithine/N-succinyldiaminopimelate aminotransferase: E3E11_04750.
trans-3-Chloro-2-propene-1-ol <=> trans-3-Chloroallyl aldehyde. trans-3-Chloro-2-propene-1-ol + NAD+ <=> trans-3-Chloroallyl aldehyde + NADH + H+ (R05233, EC 1.1.1.1). Catalysed by S-(hydroxymethyl)glutathione dehydrogenase / alcohol dehydrogenase: E3E11_00200; alcohol dehydrogenase, propanol-preferring: adhP.
cis-3-Chloro-2-propene-1-ol <=> cis-3-Chloroallyl aldehyde. cis-3-Chloro-2-propene-1-ol + NAD+ <=> cis-3-Chloroallyl aldehyde + NADH + H+ (R05234, EC 1.1.1.1). Catalysed by S-(hydroxymethyl)glutathione dehydrogenase / alcohol dehydrogenase: E3E11_00200; alcohol dehydrogenase, propanol-preferring: adhP.
1-Hydroxymethylnaphthalene <=> 1-Naphthaldehyde. 1-Hydroxymethylnaphthalene + NAD+ <=> 1-Naphthaldehyde + NADH + H+ (R06917, EC 1.1.1.1). Catalysed by S-(hydroxymethyl)glutathione dehydrogenase / alcohol dehydrogenase: E3E11_00200; alcohol dehydrogenase, propanol-preferring: adhP.
(2-Naphthyl)methanol <=> 2-Naphthaldehyde. (2-Naphthyl)methanol + NAD+ <=> 2-Naphthaldehyde + NADH + H+ (R06927, EC 1.1.1.1). Catalysed by S-(hydroxymethyl)glutathione dehydrogenase / alcohol dehydrogenase: E3E11_00200; alcohol dehydrogenase, propanol-preferring: adhP.
(R)-Lactate <=> Methylglyoxal. (R)-Lactate <=> Methylglyoxal + H2O (R09796, EC 4.2.1.130). Catalysed by D-lactate dehydratase / protein deglycase: E3E11_03240.

Modules complete in this genome:
Pentose phosphate pathway (Pentose phosphate cycle) (M00004)
Pentose phosphate pathway, oxidative phase, glucose-6P => ribulose-5P (M00006)
Pentose phosphate pathway, non-oxidative phase, fructose-6P => ribose-5P (M00007)
Entner-Doudoroff pathway, glucose-6P => glyceraldehyde-3P + pyruvate (M00008)

Related pathways:
Glycolysis / Gluconeogenesis; Citrate cycle (TCA cycle); Pentose phosphate pathway; Fructose and mannose metabolism; Ascorbate and aldarate metabolism; Purine metabolism; Glycine, serine and threonine metabolism; Lysine biosynthesis; Lysine degradation; Tyrosine metabolism; Phenylalanine metabolism; Chlorocyclohexane and chlorobenzene degradation; Fluorobenzoate degradation; Inositol phosphate metabolism; Pyruvate metabolism; Toluene degradation; Chloroalkane and chloroalkene degradation; Naphthalene degradation; Glyoxylate and dicarboxylate metabolism; Nitrotoluene degradation; Methane metabolism; Vitamin B6 metabolism; Nicotinate and nicotinamide metabolism; Nitrogen metabolism; Sulfur metabolism
